Generated from BioCyc Pathway/Genome Database (SystemsBioinformatics/pub-data): L-carnitine degradation III
Organism: Pseudomonas putida KT2440
3 reactions and 1 gene.

1. Carnitine:NAD+ 3-oxidoreductase, EC 1.1.1.108
   L-carnitine + NAD+ => 3-dehydrocarnitine + NADH + H+  (CCO-CYTOSOL)
   Genes: PP_0302
   Note: BIOCYC: CARNITINE-3-DEHYDROGENASE-RXN

2. RXN-5881
   3-dehydrocarnitine + H+ => trimethylaminoacetone + CO2  (CCO-CYTOSOL)
   Note: BIOCYC: RXN-5881

3. RXN-5882
   trimethylaminoacetone + 2 NAD+ + H2O + oxygen => glycine betaine + CO2 + 2 NADH + 3 H+  (CCO-CYTOSOL)
   Note: BIOCYC: RXN-5882